The Consensus Genome-Scale Metabolic Model of Yeast (hongzhonglu/digital_cell_course): Fatty acid ester pathway
Organism: Saccharomyces cerevisiae S288C
15 reactions and 19 genes.

1. pyruvate decarboxylase (aldedyde-forming) (r_4651), EC 4.1.1.1
   2-oxobutanoate + H+ => CO2 + propanal  (cytoplasm)
   Genes: PDC6 or PDC1 or PDC5
   Note: added for FA ester pathways (PR #190)

2. aldehyde dehydrogenase (1-propanol, NAD) (r_4652), EC 1.1.1.-, 1.1.1.1, 1.1.1.284
   H+ + NADH + propanal => NAD + propanol  (cytoplasm)
   Genes: ADH5 or SFA1 or ADH1
   Note: added for FA ester pathways (PR #190)

3. aldehyde dehydrogenase (1-propanol, NADP) (r_4654), EC 1.1.1.-, 1.1.1.2
   H+ + NADPH + propanal => NADP(+) + propanol  (cytoplasm)
   Genes: ADH7 or YPR1 or ADH6
   Note: added for FA ester pathways (PR #190)

4. aldehyde dehydrogenase (r_4678), EC 1.2.1.5
   H2O + NAD + propanal <=> H+ + NADH + propionate  (cytoplasm)
   Genes: ALD2 or ALD3 or ALD4
   Note: added for FA ester pathways (PR #190)

5. aldehyde dehydrogenase (1-propanol, NAD) (r_4653), EC 1.1.1.1
   H+ + NADH + propanal => NAD + propanol  (mitochondrion)
   Genes: ADH4 or ADH3
   Note: added for FA ester pathways (PR #190)

6. aldehyde dehydrogenase (methionol, NAD) (r_4661), EC 1.1.1.-, 1.1.1.1, 1.1.1.284
   H+ + NADH + methional => NAD + methionol  (cytoplasm)
   Genes: ADH5 or SFA1 or ADH1
   Note: added for FA ester pathways (PR #190)

7. aldehyde dehydrogenase (methionol, NAD) (r_4662), EC 1.1.1.1
   H+ + NADH + methional => NAD + methionol  (mitochondrion)
   Genes: ADH4 or ADH3
   Note: added for FA ester pathways (PR #190)

8. aldehyde dehydrogenase (methionol, NADP) (r_4663), EC 1.1.1.-, 1.1.1.2
   H+ + NADPH + methional => NADP(+) + methionol  (cytoplasm)
   Genes: ADH7 or YPR1 or ADH6
   Note: added for FA ester pathways (PR #190)

9. pyruvate decarboxylase (hydroxy-phenyl) (r_4669), EC 4.1.1.1
   3-(4-hydroxyphenyl)pyruvate + H+ => CO2 + (4-hydroxyphenyl)acetaldehyde  (cytoplasm)
   Genes: PDC6 or PDC1 or PDC5
   Note: added for FA ester pathways (PR #190)

10. aldehyde dehydrogenase (tyrosol, NAD) (r_4670), EC 1.1.1.-, 1.1.1.1, 1.1.1.284
   H+ + NADH + (4-hydroxyphenyl)acetaldehyde => NAD + tyrosol  (cytoplasm)
   Genes: ADH5 or SFA1 or ADH1
   Note: added for FA ester pathways (PR #190)

11. aldehyde dehydrogenase (tyrosol, NADP) (r_4672), EC 1.1.1.-, 1.1.1.2
   H+ + NADPH + (4-hydroxyphenyl)acetaldehyde => NADP(+) + tyrosol  (cytoplasm)
   Genes: ADH7 or YPR1 or ADH6
   Note: added for FA ester pathways (PR #190)

12. aldehyde dehydrogenase (tyrosol, NAD) (r_4671), EC 1.1.1.1
   H+ + NADH + (4-hydroxyphenyl)acetaldehyde => NAD + tyrosol  (mitochondrion)
   Genes: ADH4 or ADH3
   Note: added for FA ester pathways (PR #190)

13. short-chain-fatty-acid-CoA ligase (propionate) (r_4679), EC 6.2.1.3
   ATP + CoA + propionate <=> AMP + diphosphate + propionyl-CoA  (peroxisome)
   Genes: FAA1 or FAA2 or FAA3 or FAA4
   Note: added for FA ester pathways (PR #190)

14. isobutyraldehyde dehydrogenase, c (r_4718), EC 1.2.1.3
   H2O + isobutyraldehyde + NAD <=> 2 H+ + NADH + isobutyrate  (cytoplasm)
   Genes: ALD4 or ALD6
   Note: Volatile esters and polyphosphate curation (PR #337)

15. 2-methylbutanal dehydrogenase, c (r_4719), EC 1.2.1.3
   2-methylbutanal + H2O + NAD <=> 2 H+ + NADH + 2-methylbutyrate  (cytoplasm)
   Genes: ALD4 or ALD6
   Note: Volatile esters and polyphosphate curation (PR #337)

Genes: PDC6, PDC1, PDC5, ADH5, SFA1, ADH1, ADH4, ADH3, ADH7, YPR1, ADH6, ALD2, ALD3, ALD4, FAA1, FAA2, FAA3, FAA4, ALD6